One subsystem of Path2Models BMID000000141633, a genome-scale metabolic model of Gloeobacter violaceus (strain PCC 7421): 2 reactions and 3 genes.
The model assigns no subsystems; reactions are grouped by the KEGG pathway of their KEGG reaction, so a group may be only a fragment of its pathway. Arrows are two-way because the pipeline did not curate directions.

1. L-tyrosine:2-oxoglutarate aminotransferase, EC 2.6.1.1, 2.6.1.5, 2.6.1.57, 2.6.1.9
   2-oxoglutarate + L-tyrosine zwitterion ⇌ 3-(4-hydroxyphenyl)pyruvate + L-glutamate  (intracellular)
   Genes: glr2600 or gvip193 or gvip341

2. L-Tyrosine:oxygen oxidoreductase (deaminating), EC 1.4.3.2
   H(+) + H2O + dioxygen + L-tyrosine zwitterion ⇌ H(+) + NH4(+) + 3-(4-hydroxyphenyl)pyruvate + hydrogen peroxide  (intracellular)
   Genes: glr2600 or gvip193 or gvip341

Subsystem: Isoquinoline alkaloid biosynthesis